One subsystem of Flavobacterium_sp_S21_bc17_testmultiplegenomes (TheMEMOLab/SalmonMicrobialGenomeAtlas_SMGA), a genome-scale metabolic model of an organism or community that the file does not name: 10 reactions and 11 genes.
The model file names no subsystems; reactions are grouped by the subsystem or pathway that their identifiers have in BiGG, VMH, KEGG or MetaCyc, so a group may be only a fragment of its pathway.

1. ATP D ribose 5 phosphotransferase, EC 2.7.1.15
   ATP + D-Ribose => H+ + ADP + Alpha-D-Ribose 5-phosphate  (cytosol)
   Genes: Flavobacterium_sp._S21_bc17__testmultiplegenomes.RAST.CDS.3525

2. ATP D ribose 5 phosphate diphosphotransferase, EC 2.7.6.1
   ATP + Alpha-D-Ribose 5-phosphate <=> H+ + AMP + 5-Phospho-alpha-D-ribose 1-diphosphate  (cytosol)
   Genes: Flavobacterium_sp._S21_bc17__testmultiplegenomes.RAST.CDS.4

3. D ribose 5 phosphate aldose ketose isomerase, EC 5.3.1.6
   Alpha-D-Ribose 5-phosphate <=> D-Ribulose 5-phosphate  (cytosol)
   Genes: Flavobacterium_sp._S21_bc17__testmultiplegenomes.RAST.CDS.3708

4. D Ribulose 5 phosphate 3 epimerase, EC 5.1.3.1
   D-Ribulose 5-phosphate <=> D-Xylulose 5-phosphate  (cytosol)
   Genes: Flavobacterium_sp._S21_bc17__testmultiplegenomes.RAST.CDS.3111

5. Sedoheptulose 7 phosphate D glyceraldehyde 3 phosphate glycolaldehyde transferase, EC 2.2.1.1
   Glyceraldehyde 3-phosphate + Sedoheptulose 7-phosphate <=> Alpha-D-Ribose 5-phosphate + D-Xylulose 5-phosphate  (cytosol)
   Genes: (Flavobacterium_sp._S21_bc17__testmultiplegenomes.RAST.CDS.771 or Flavobacterium_sp._S21_bc17__testmultiplegenomes.RAST.CDS.770) or Flavobacterium_sp._S21_bc17__testmultiplegenomes.RAST.CDS.772

6. 2 deoxy D ribose 5 phosphate acetaldehyde lyase D glyceraldehyde 3 phosphate forming, EC 4.1.2.4
   2-Deoxy-D-ribose 5-phosphate <=> Acetaldehyde + Glyceraldehyde 3-phosphate  (cytosol)
   Genes: Flavobacterium_sp._S21_bc17__testmultiplegenomes.RAST.CDS.3276

7. sedoheptulose 7 phosphate D glyceraldehyde 3 phosphate glyceronetransferase, EC 2.2.1.2
   Glyceraldehyde 3-phosphate + Sedoheptulose 7-phosphate <=> D-Fructose 6-phosphate + D-Erythrose 4-phosphate  (cytosol)
   Genes: Flavobacterium_sp._S21_bc17__testmultiplegenomes.RAST.CDS.1221

8. ATP 2 dehydro 3 deoxy D gluconate 6 phosphotransferase, EC 2.7.1.178, 2.7.1.45
   ATP + 2-Dehydro-3-deoxy-D-gluconate => H+ + ADP + 2-Dehydro-3-deoxy-D-gluconate 6-phosphate  (cytosol)
   Genes: Flavobacterium_sp._S21_bc17__testmultiplegenomes.RAST.CDS.2183

9. 2 dehydro 3 deoxy D gluconate 6 phosphate D glyceraldehyde 3 phosphate lyase, EC 4.1.2.-, 4.1.2.14
   2-Dehydro-3-deoxy-D-gluconate 6-phosphate => Pyruvate + Glyceraldehyde 3-phosphate  (cytosol)
   Genes: Flavobacterium_sp._S21_bc17__testmultiplegenomes.RAST.CDS.2182

10. R02750, EC 2.7.1.15
   H+ + ADP + 2-Deoxy-D-ribose 5-phosphate <=> ATP + Deoxyribose  (cytosol)
   Genes: Flavobacterium_sp._S21_bc17__testmultiplegenomes.RAST.CDS.3525

Genes: Flavobacterium_sp._S21_bc17__testmultiplegenomes.RAST.CDS.4, Flavobacterium_sp._S21_bc17__testmultiplegenomes.RAST.CDS.3525, Flavobacterium_sp._S21_bc17__testmultiplegenomes.RAST.CDS.3708, Flavobacterium_sp._S21_bc17__testmultiplegenomes.RAST.CDS.3276, Flavobacterium_sp._S21_bc17__testmultiplegenomes.RAST.CDS.3111, Flavobacterium_sp._S21_bc17__testmultiplegenomes.RAST.CDS.2183, Flavobacterium_sp._S21_bc17__testmultiplegenomes.RAST.CDS.771, Flavobacterium_sp._S21_bc17__testmultiplegenomes.RAST.CDS.770, Flavobacterium_sp._S21_bc17__testmultiplegenomes.RAST.CDS.772, Flavobacterium_sp._S21_bc17__testmultiplegenomes.RAST.CDS.1221, Flavobacterium_sp._S21_bc17__testmultiplegenomes.RAST.CDS.2182

Subsystem: Pentose phosphate pathway